A KEGG organism pathway
Organism: Planococcus shenhongbingii (Prokaryotes > Bacteria > Bacilli > Planococcus)
Projected from a reference pathway through KEGG orthologs, so not all of it need apply to this organism.
Only part of this genome's gene assignments is listed here. (part 1 of 7)

Reaction sequence 1:
1) Acetyl-[acyl-carrier protein] + Malonyl-[acyl-carrier protein] <=> Acetoacetyl-[acp]. Acetyl-[acyl-carrier protein] + Malonyl-[acyl-carrier protein] <=> Acetoacetyl-[acp] + CO2 + Acyl-carrier protein (R04355, EC 2.3.1.179). Catalysed by 3-oxoacyl-[acyl-carrier-protein] synthase II: fabF (QWY16_13850).
2) Acetoacetyl-[acp] <=> (3R)-3-Hydroxybutanoyl-[acyl-carrier protein]. (3R)-3-Hydroxybutanoyl-[acyl-carrier protein] + NADP+ <=> Acetoacetyl-[acp] + NADPH + H+ (R04533, EC 1.1.1.100). Catalysed by 3-oxoacyl-[acyl-carrier protein] reductase: QWY16_01960, QWY16_03200, QWY16_04610, QWY16_12595, fabG (QWY16_12875).
3) (3R)-3-Hydroxybutanoyl-[acyl-carrier protein] <=> But-2-enoyl-[acyl-carrier protein]. (3R)-3-Hydroxybutanoyl-[acyl-carrier protein] <=> But-2-enoyl-[acyl-carrier protein] + H2O (R04428, EC 4.2.1.59). Catalysed by 3-hydroxyacyl-[acyl-carrier-protein] dehydratase: fabZ (QWY16_15370).
4) But-2-enoyl-[acyl-carrier protein] <=> Butyryl-[acp]. Butyryl-[acp] + NAD+ <=> But-2-enoyl-[acyl-carrier protein] + NADH + H+ (R04429, EC 1.3.1.9). Catalysed by enoyl-[acyl-carrier protein] reductase I: fabI (QWY16_13710). Alternatively: Butyryl-[acp] + NADP+ <=> But-2-enoyl-[acyl-carrier protein] + NADPH + H+ (R04430, EC 1.3.1.10, 1.3.1.104). Catalysed by enoyl-[acyl-carrier protein] reductase I: fabI; enoyl-[acyl-carrier protein] reductase III: fabL (QWY16_05380).
5) Butyryl-[acp] + Malonyl-[acyl-carrier protein] <=> 3-Oxohexanoyl-[acp]. Butyryl-[acp] + Malonyl-[acyl-carrier protein] <=> 3-Oxohexanoyl-[acp] + CO2 + Acyl-carrier protein (R04952, EC 2.3.1.179). Catalysed by 3-oxoacyl-[acyl-carrier-protein] synthase II: fabF.
6) 3-Oxohexanoyl-[acp] <=> (3R)-3-Hydroxyhexanoyl-[acyl-carrier protein]. (3R)-3-Hydroxyhexanoyl-[acyl-carrier protein] + NADP+ <=> 3-Oxohexanoyl-[acp] + NADPH + H+ (R04953, EC 1.1.1.100). Catalysed by 3-oxoacyl-[acyl-carrier protein] reductase: QWY16_01960, QWY16_03200, QWY16_04610, QWY16_12595, fabG.
7) (3R)-3-Hydroxyhexanoyl-[acyl-carrier protein] <=> trans-Hex-2-enoyl-[acp]. (3R)-3-Hydroxyhexanoyl-[acyl-carrier protein] <=> trans-Hex-2-enoyl-[acp] + H2O (R04954, EC 4.2.1.59). Catalysed by 3-hydroxyacyl-[acyl-carrier-protein] dehydratase: fabZ.
8) trans-Hex-2-enoyl-[acp] <=> Hexanoyl-[acp]. Hexanoyl-[acp] + NAD+ <=> trans-Hex-2-enoyl-[acp] + NADH + H+ (R04955, EC 1.3.1.9). Catalysed by enoyl-[acyl-carrier protein] reductase I: fabI. Alternatively: Hexanoyl-[acp] + NADP+ <=> trans-Hex-2-enoyl-[acp] + NADPH + H+ (R04956, EC 1.3.1.10, 1.3.1.104). Catalysed by enoyl-[acyl-carrier protein] reductase I: fabI; enoyl-[acyl-carrier protein] reductase III: fabL.
9) Hexanoyl-[acp] + Malonyl-[acyl-carrier protein] <=> 3-Oxooctanoyl-[acp]. Hexanoyl-[acp] + Malonyl-[acyl-carrier protein] <=> 3-Oxooctanoyl-[acp] + CO2 + Acyl-carrier protein (R04957, EC 2.3.1.179). Catalysed by 3-oxoacyl-[acyl-carrier-protein] synthase II: fabF.
10) 3-Oxooctanoyl-[acp] <=> (3R)-3-Hydroxyoctanoyl-[acyl-carrier protein]. (3R)-3-Hydroxyoctanoyl-[acyl-carrier protein] + NADP+ <=> 3-Oxooctanoyl-[acp] + NADPH + H+ (R04536, EC 1.1.1.100). Catalysed by 3-oxoacyl-[acyl-carrier protein] reductase: QWY16_01960, QWY16_03200, QWY16_04610, QWY16_12595, fabG.
11) (3R)-3-Hydroxyoctanoyl-[acyl-carrier protein] <=> trans-Oct-2-enoyl-[acp]. (3R)-3-Hydroxyoctanoyl-[acyl-carrier protein] <=> trans-Oct-2-enoyl-[acp] + H2O (R04537, EC 4.2.1.59). Catalysed by 3-hydroxyacyl-[acyl-carrier-protein] dehydratase: fabZ.
12) trans-Oct-2-enoyl-[acp] <=> Octanoyl-[acp]. Octanoyl-[acp] + NAD+ <=> trans-Oct-2-enoyl-[acp] + NADH + H+ (R04958, EC 1.3.1.9). Catalysed by enoyl-[acyl-carrier protein] reductase I: fabI. Alternatively: Octanoyl-[acp] + NADP+ <=> trans-Oct-2-enoyl-[acp] + NADPH + H+ (R04959, EC 1.3.1.10, 1.3.1.104). Catalysed by enoyl-[acyl-carrier protein] reductase I: fabI; enoyl-[acyl-carrier protein] reductase III: fabL.
13) Octanoyl-[acp] + Malonyl-[acyl-carrier protein] <=> 3-Oxodecanoyl-[acp]. Octanoyl-[acp] + Malonyl-[acyl-carrier protein] <=> 3-Oxodecanoyl-[acp] + CO2 + Acyl-carrier protein (R04960, EC 2.3.1.179). Catalysed by 3-oxoacyl-[acyl-carrier-protein] synthase II: fabF.
14) 3-Oxodecanoyl-[acp] <=> (3R)-3-Hydroxydecanoyl-[acyl-carrier protein]. (3R)-3-Hydroxydecanoyl-[acyl-carrier protein] + NADP+ <=> 3-Oxodecanoyl-[acp] + NADPH (R04534, EC 1.1.1.100). Catalysed by 3-oxoacyl-[acyl-carrier protein] reductase: QWY16_01960, QWY16_03200, QWY16_04610, QWY16_12595, fabG.
15) (3R)-3-Hydroxydecanoyl-[acyl-carrier protein] <=> trans-Dec-2-enoyl-[acp]. (3R)-3-Hydroxydecanoyl-[acyl-carrier protein] <=> trans-Dec-2-enoyl-[acp] + H2O (R04535, EC 4.2.1.59). Catalysed by 3-hydroxyacyl-[acyl-carrier-protein] dehydratase: fabZ.
16) trans-Dec-2-enoyl-[acp] <=> Decanoyl-[acp]. Decanoyl-[acp] + NAD+ <=> trans-Dec-2-enoyl-[acp] + NADH + H+ (R04961, EC 1.3.1.9). Catalysed by enoyl-[acyl-carrier protein] reductase I: fabI. Alternatively: Decanoyl-[acp] + NADP+ <=> trans-Dec-2-enoyl-[acp] + NADPH + H+ (R04962, EC 1.3.1.10, 1.3.1.104). Catalysed by enoyl-[acyl-carrier protein] reductase I: fabI; enoyl-[acyl-carrier protein] reductase III: fabL.
17) Decanoyl-[acp] + Malonyl-[acyl-carrier protein] <=> 3-Oxododecanoyl-[acp]. Decanoyl-[acp] + Malonyl-[acyl-carrier protein] <=> 3-Oxododecanoyl-[acp] + CO2 + Acyl-carrier protein (R04963, EC 2.3.1.179). Catalysed by 3-oxoacyl-[acyl-carrier-protein] synthase II: fabF.
18) 3-Oxododecanoyl-[acp] <=> (3R)-3-Hydroxydodecanoyl-[acyl-carrier protein]. (3R)-3-Hydroxydodecanoyl-[acyl-carrier protein] + NADP+ <=> 3-Oxododecanoyl-[acp] + NADPH + H+ (R04964, EC 1.1.1.100). Catalysed by 3-oxoacyl-[acyl-carrier protein] reductase: QWY16_01960, QWY16_03200, QWY16_04610, QWY16_12595, fabG.
19) (3R)-3-Hydroxydodecanoyl-[acyl-carrier protein] <=> trans-Dodec-2-enoyl-[acp]. (3R)-3-Hydroxydodecanoyl-[acyl-carrier protein] <=> trans-Dodec-2-enoyl-[acp] + H2O (R04965, EC 4.2.1.59). Catalysed by 3-hydroxyacyl-[acyl-carrier-protein] dehydratase: fabZ.
20) trans-Dodec-2-enoyl-[acp] <=> Dodecanoyl-[acyl-carrier protein]. Dodecanoyl-[acyl-carrier protein] + NAD+ <=> trans-Dodec-2-enoyl-[acp] + NADH + H+ (R04724, EC 1.3.1.9). Catalysed by enoyl-[acyl-carrier protein] reductase I: fabI. Alternatively: Dodecanoyl-[acyl-carrier protein] + NADP+ <=> trans-Dodec-2-enoyl-[acp] + NADPH + H+ (R04725, EC 1.3.1.10, 1.3.1.104). Catalysed by enoyl-[acyl-carrier protein] reductase I: fabI; enoyl-[acyl-carrier protein] reductase III: fabL.
21) Dodecanoyl-[acyl-carrier protein] + Malonyl-[acyl-carrier protein] <=> 3-Oxotetradecanoyl-[acp]. Dodecanoyl-[acyl-carrier protein] + Malonyl-[acyl-carrier protein] <=> 3-Oxotetradecanoyl-[acp] + CO2 + Acyl-carrier protein (R04726, EC 2.3.1.179). Catalysed by 3-oxoacyl-[acyl-carrier-protein] synthase II: fabF.
22) 3-Oxotetradecanoyl-[acp] <=> (3R)-3-Hydroxytetradecanoyl-[acyl-carrier protein]. (3R)-3-Hydroxytetradecanoyl-[acyl-carrier protein] + NADP+ <=> 3-Oxotetradecanoyl-[acp] + NADPH + H+ (R04566, EC 1.1.1.100). Catalysed by 3-oxoacyl-[acyl-carrier protein] reductase: QWY16_01960, QWY16_03200, QWY16_04610, QWY16_12595, fabG.
23) (3R)-3-Hydroxytetradecanoyl-[acyl-carrier protein] <=> trans-Tetradec-2-enoyl-[acp]. (3R)-3-Hydroxytetradecanoyl-[acyl-carrier protein] <=> trans-Tetradec-2-enoyl-[acp] + H2O (R04568, EC 4.2.1.59). Catalysed by 3-hydroxyacyl-[acyl-carrier-protein] dehydratase: fabZ.
24) trans-Tetradec-2-enoyl-[acp] <=> Tetradecanoyl-[acp]. Tetradecanoyl-[acp] + NAD+ <=> trans-Tetradec-2-enoyl-[acp] + NADH + H+ (R04966, EC 1.3.1.9). Catalysed by enoyl-[acyl-carrier protein] reductase I: fabI. Alternatively: Tetradecanoyl-[acp] + NADP+ <=> trans-Tetradec-2-enoyl-[acp] + NADPH + H+ (R04967, EC 1.3.1.10, 1.3.1.104). Catalysed by enoyl-[acyl-carrier protein] reductase I: fabI; enoyl-[acyl-carrier protein] reductase III: fabL.
25) Tetradecanoyl-[acp] + Malonyl-[acyl-carrier protein] <=> 3-Oxohexadecanoyl-[acp]. Tetradecanoyl-[acp] + Malonyl-[acyl-carrier protein] <=> 3-Oxohexadecanoyl-[acp] + CO2 + Acyl-carrier protein (R04968, EC 2.3.1.179). Catalysed by 3-oxoacyl-[acyl-carrier-protein] synthase II: fabF.
26) 3-Oxohexadecanoyl-[acp] <=> (3R)-3-Hydroxypalmitoyl-[acyl-carrier protein]. (3R)-3-Hydroxypalmitoyl-[acyl-carrier protein] + NADP+ <=> 3-Oxohexadecanoyl-[acp] + NADPH + H+ (R04543, EC 1.1.1.100). Catalysed by 3-oxoacyl-[acyl-carrier protein] reductase: QWY16_01960, QWY16_03200, QWY16_04610, QWY16_12595, fabG.
27) (3R)-3-Hydroxypalmitoyl-[acyl-carrier protein] <=> trans-Hexadec-2-enoyl-[acp]. (3R)-3-Hydroxypalmitoyl-[acyl-carrier protein] <=> trans-Hexadec-2-enoyl-[acp] + H2O (R04544, EC 4.2.1.59). Catalysed by 3-hydroxyacyl-[acyl-carrier-protein] dehydratase: fabZ.
28) trans-Hexadec-2-enoyl-[acp] <=> Hexadecanoyl-[acp]. Hexadecanoyl-[acp] + NAD+ <=> trans-Hexadec-2-enoyl-[acp] + NADH + H+ (R04969, EC 1.3.1.9). Catalysed by enoyl-[acyl-carrier protein] reductase I: fabI. Alternatively: Hexadecanoyl-[acp] + NADP+ <=> trans-Hexadec-2-enoyl-[acp] + NADPH + H+ (R04970, EC 1.3.1.10, 1.3.1.104). Catalysed by enoyl-[acyl-carrier protein] reductase I: fabI; enoyl-[acyl-carrier protein] reductase III: fabL.

Reaction sequence 2 (genes listed for only part of it):
1) Palmitoyl-CoA <=> trans-Hexadec-2-enoyl-CoA. Palmitoyl-CoA + FAD <=> trans-Hexadec-2-enoyl-CoA + FADH2 (R01279, EC 1.3.8.7). Catalysed by acyl-CoA dehydrogenase: QWY16_02375, QWY16_05700, QWY16_16455.
2) trans-Hexadec-2-enoyl-CoA <=> (S)-3-Hydroxyhexadecanoyl-CoA. (S)-3-Hydroxyhexadecanoyl-CoA <=> trans-Hexadec-2-enoyl-CoA + H2O (R04738, EC 4.2.1.17). Catalysed by enoyl-CoA hydratase: QWY16_07460.
3) (S)-3-Hydroxyhexadecanoyl-CoA <=> 3-Oxopalmitoyl-CoA. (S)-3-Hydroxyhexadecanoyl-CoA + NAD+ <=> 3-Oxopalmitoyl-CoA + NADH + H+ (R04737, EC 1.1.1.35). Catalysed by 3-hydroxyacyl-CoA dehydrogenase: QWY16_06230.
4) 3-Oxopalmitoyl-CoA <=> Tetradecanoyl-CoA + Acetyl-CoA. Tetradecanoyl-CoA + Acetyl-CoA <=> CoA + 3-Oxopalmitoyl-CoA (R03991, EC 2.3.1.16). Catalysed by acetyl-CoA acyltransferase: QWY16_02365, QWY16_06235.
5) Tetradecanoyl-CoA <=> trans-Tetradec-2-enoyl-CoA. Tetradecanoyl-CoA + FAD <=> trans-Tetradec-2-enoyl-CoA + FADH2 (R03990, EC 1.3.8.7). Catalysed by acyl-CoA dehydrogenase: QWY16_02375, QWY16_05700, QWY16_16455.
6) trans-Tetradec-2-enoyl-CoA <=> (S)-3-Hydroxytetradecanoyl-CoA. (S)-3-Hydroxytetradecanoyl-CoA <=> trans-Tetradec-2-enoyl-CoA + H2O (R04740, EC 4.2.1.17). Catalysed by enoyl-CoA hydratase: QWY16_07460.
7) (S)-3-Hydroxytetradecanoyl-CoA <=> 3-Oxotetradecanoyl-CoA. (S)-3-Hydroxytetradecanoyl-CoA + NAD+ <=> 3-Oxotetradecanoyl-CoA + NADH (R04739, EC 1.1.1.35). Catalysed by 3-hydroxyacyl-CoA dehydrogenase: QWY16_06230.
8) 3-Oxotetradecanoyl-CoA <=> Lauroyl-CoA + Acetyl-CoA. Lauroyl-CoA + Acetyl-CoA <=> CoA + 3-Oxotetradecanoyl-CoA (R03858, EC 2.3.1.16). Catalysed by acetyl-CoA acyltransferase: QWY16_02365, QWY16_06235.
9) Lauroyl-CoA <=> 2-trans-Dodecenoyl-CoA. Lauroyl-CoA + FAD <=> 2-trans-Dodecenoyl-CoA + FADH2 (R03857, EC 1.3.8.7). Catalysed by acyl-CoA dehydrogenase: QWY16_02375, QWY16_05700, QWY16_16455.
10) 2-trans-Dodecenoyl-CoA <=> (S)-3-Hydroxydodecanoyl-CoA. (S)-3-Hydroxydodecanoyl-CoA <=> 2-trans-Dodecenoyl-CoA + H2O (R04170, EC 4.2.1.17). Catalysed by enoyl-CoA hydratase: QWY16_07460.
11) (S)-3-Hydroxydodecanoyl-CoA <=> 3-Oxododecanoyl-CoA. (S)-3-Hydroxydodecanoyl-CoA + NAD+ <=> 3-Oxododecanoyl-CoA + NADH + H+ (R04741, EC 1.1.1.35). Catalysed by 3-hydroxyacyl-CoA dehydrogenase: QWY16_06230.
12) 3-Oxododecanoyl-CoA <=> Decanoyl-CoA + Acetyl-CoA. Decanoyl-CoA + Acetyl-CoA <=> CoA + 3-Oxododecanoyl-CoA (R04742, EC 2.3.1.16). Catalysed by acetyl-CoA acyltransferase: QWY16_02365, QWY16_06235.
13) Decanoyl-CoA <=> trans-Dec-2-enoyl-CoA. Decanoyl-CoA + FAD <=> trans-Dec-2-enoyl-CoA + FADH2 (R04754, EC 1.3.8.7). Catalysed by acyl-CoA dehydrogenase: QWY16_02375, QWY16_05700, QWY16_16455.
14) trans-Dec-2-enoyl-CoA <=> (S)-Hydroxydecanoyl-CoA. (S)-Hydroxydecanoyl-CoA <=> trans-Dec-2-enoyl-CoA + H2O (R04744, EC 4.2.1.17). Catalysed by enoyl-CoA hydratase: QWY16_07460.
15) (S)-Hydroxydecanoyl-CoA <=> 3-Oxodecanoyl-CoA. (S)-Hydroxydecanoyl-CoA + NAD+ <=> 3-Oxodecanoyl-CoA + NADH + H+ (R04743, EC 1.1.1.35). Catalysed by 3-hydroxyacyl-CoA dehydrogenase: QWY16_06230.
16) 3-Oxodecanoyl-CoA <=> Octanoyl-CoA + Acetyl-CoA. Octanoyl-CoA + Acetyl-CoA <=> CoA + 3-Oxodecanoyl-CoA (R03778, EC 2.3.1.16). Catalysed by acetyl-CoA acyltransferase: QWY16_02365, QWY16_06235.
17) Octanoyl-CoA <=> trans-Oct-2-enoyl-CoA. Octanoyl-CoA + FAD <=> trans-Oct-2-enoyl-CoA + FADH2 (R03777, EC 1.3.8.7). Catalysed by acyl-CoA dehydrogenase: QWY16_02375, QWY16_05700, QWY16_16455.
18) trans-Oct-2-enoyl-CoA <=> (S)-3-Hydroxyoctanoyl-CoA. (S)-3-Hydroxyoctanoyl-CoA <=> trans-Oct-2-enoyl-CoA + H2O (R04746, EC 4.2.1.17). Catalysed by enoyl-CoA hydratase: QWY16_07460.
19) (S)-3-Hydroxyoctanoyl-CoA <=> 3-Oxooctanoyl-CoA. (S)-3-Hydroxyoctanoyl-CoA + NAD+ <=> 3-Oxooctanoyl-CoA + NADH + H+ (R04745, EC 1.1.1.35). Catalysed by 3-hydroxyacyl-CoA dehydrogenase: QWY16_06230.
20) 3-Oxooctanoyl-CoA <=> Hexanoyl-CoA + Acetyl-CoA. Hexanoyl-CoA + Acetyl-CoA <=> CoA + 3-Oxooctanoyl-CoA (R04747, EC 2.3.1.16). Catalysed by acetyl-CoA acyltransferase: QWY16_02365, QWY16_06235.
21) Hexanoyl-CoA <=> trans-Hex-2-enoyl-CoA. Hexanoyl-CoA + FAD <=> trans-Hex-2-enoyl-CoA + FADH2 (R04751, EC 1.3.8.1, 1.3.8.7). Catalysed by butyryl-CoA dehydrogenase: QWY16_15560; acyl-CoA dehydrogenase: QWY16_02375, QWY16_05700, QWY16_16455.
22) trans-Hex-2-enoyl-CoA <=> (S)-Hydroxyhexanoyl-CoA. Reaction R04749.
23) (S)-Hydroxyhexanoyl-CoA <=> 3-Oxohexanoyl-CoA. (S)-Hydroxyhexanoyl-CoA + NAD+ <=> 3-Oxohexanoyl-CoA + NADH + H+ (R04748, EC 1.1.1.35). Catalysed by 3-hydroxyacyl-CoA dehydrogenase: QWY16_06230.
24) 3-Oxohexanoyl-CoA <=> Butanoyl-CoA + Acetyl-CoA. Acetyl-CoA + Butanoyl-CoA <=> CoA + 3-Oxohexanoyl-CoA (R01177, EC 2.3.1.16, 2.3.1.9). Catalysed by acetyl-CoA C-acetyltransferase: QWY16_12400, QWY16_15575, QWY16_18360; acetyl-CoA acyltransferase: QWY16_02365, QWY16_06235.
25) Butanoyl-CoA <=> Crotonoyl-CoA. Butanoyl-CoA + FAD <=> FADH2 + Crotonoyl-CoA (R01175, EC 1.3.8.1, 1.3.8.7). Catalysed by butyryl-CoA dehydrogenase: QWY16_15560; acyl-CoA dehydrogenase: QWY16_02375, QWY16_05700, QWY16_16455.
26) Crotonoyl-CoA <=> (S)-3-Hydroxybutanoyl-CoA. (S)-3-Hydroxybutanoyl-CoA <=> Crotonoyl-CoA + H2O (R03026, EC 4.2.1.150, 4.2.1.17). Catalysed by short-chain-enoyl-CoA hydratase: QWY16_05940; enoyl-CoA hydratase: QWY16_07460.
27) (S)-3-Hydroxybutanoyl-CoA <=> Acetoacetyl-CoA. (S)-3-Hydroxybutanoyl-CoA + NAD+ <=> Acetoacetyl-CoA + NADH + H+ (R01975, EC 1.1.1.35). Catalysed by 3-hydroxyacyl-CoA dehydrogenase: QWY16_06230.
28) Acetoacetyl-CoA <=> Acetyl-CoA. 2 Acetyl-CoA <=> CoA + Acetoacetyl-CoA (R00238, EC 2.3.1.16, 2.3.1.9). Catalysed by acetyl-CoA C-acetyltransferase: QWY16_12400, QWY16_15575, QWY16_18360; acetyl-CoA acyltransferase: QWY16_02365, QWY16_06235.

Reaction sequence 3 (genes listed for only part of it):
1) Catechol <=> 2-Hydroxymuconate semialdehyde. Catechol + Oxygen <=> 2-Hydroxymuconate semialdehyde (R00816, EC 1.13.11.2). Catalysed by catechol 2,3-dioxygenase: QWY16_07670; catechol 2,3-dioxygenase: QWY16_02045.
2) 2-Hydroxymuconate semialdehyde <=> 2-Hydroxymuconate. 2-Hydroxymuconate semialdehyde + NAD+ + H2O <=> 2-Hydroxymuconate + NADH + H+ (R02762, EC 1.2.1.85). Catalysed by aminomuconate-semialdehyde/2-hydroxymuconate-6-semialdehyde dehydrogenase: QWY16_07640.
3) 2-Hydroxymuconate <=> gamma-Oxalocrotonate (R03966, EC 5.3.2.6). Catalysed by 4-oxalocrotonate tautomerase: QWY16_07665, QWY16_15680.
4) gamma-Oxalocrotonate <=> 2-Hydroxy-2,4-pentadienoate. gamma-Oxalocrotonate <=> 2-Hydroxy-2,4-pentadienoate + CO2 (R02602, EC 4.1.1.77). Catalysed by 2-oxo-3-hexenedioate decarboxylase: QWY16_07660.
  Alternative to steps 2-4: 2-Hydroxymuconate semialdehyde <=> 2-Hydroxy-2,4-pentadienoate. 2-Hydroxy-2,4-pentadienoate + Formate <=> 2-Hydroxymuconate semialdehyde + H2O (R02604, EC 3.7.1.9). Catalysed by 2-hydroxymuconate-semialdehyde hydrolase: QWY16_10505, QWY16_10595, QWY16_17455, QWY16_17775.
5) 2-Hydroxy-2,4-pentadienoate <=> 4-Hydroxy-2-oxopentanoate. 2-Hydroxy-2,4-pentadienoate + H2O <=> 4-Hydroxy-2-oxopentanoate (R02601, EC 4.2.1.80). Catalysed by 2-keto-4-pentenoate hydratase: QWY16_01875, QWY16_03595, QWY16_07645, QWY16_10575, QWY16_17800.
6) 4-Hydroxy-2-oxopentanoate <=> Pyruvate + Acetaldehyde. Acetaldehyde + Pyruvate <=> 4-Hydroxy-2-oxopentanoate (R00750, EC 4.1.3.39). Catalysed by 4-hydroxy 2-oxovalerate aldolase: dmpG (QWY16_03560), dmpG (QWY16_07655), dmpG (QWY16_10565), dmpG (QWY16_17810).
7) Acetaldehyde <=> Acetyl-CoA. Acetaldehyde + CoA + NAD+ <=> Acetyl-CoA + NADH + H+ (R00228, EC 1.2.1.10). Catalysed by acetaldehyde dehydrogenase: QWY16_07650; acetaldehyde/propanal dehydrogenase: QWY16_03555, QWY16_10570, QWY16_17805.
8) New starting compound: 4-Methylcatechol <=> 2-Hydroxy-5-methyl-cis,cis-muconic semialdehyde. 4-Methylcatechol + Oxygen <=> 2-Hydroxy-5-methyl-cis,cis-muconic semialdehyde (R05295, EC 1.13.11.2). Catalysed by catechol 2,3-dioxygenase: QWY16_07670; catechol 2,3-dioxygenase: QWY16_02045.
9) 2-Hydroxy-5-methyl-cis,cis-muconic semialdehyde <=> 2-Hydroxy-5-methyl-cis,cis-muconate. 2-Hydroxy-5-methyl-cis,cis-muconic semialdehyde + NAD+ + H2O <=> 2-Hydroxy-5-methyl-cis,cis-muconate + NADH + H+ (R05353, EC 1.2.1.85). Catalysed by aminomuconate-semialdehyde/2-hydroxymuconate-6-semialdehyde dehydrogenase: QWY16_07640.
10) 2-Hydroxy-5-methyl-cis,cis-muconate <=> 2-Oxo-5-methyl-cis-muconate (R05389, EC 5.3.2.6). Catalysed by 4-oxalocrotonate tautomerase: QWY16_07665, QWY16_15680.
11) 2-Oxo-5-methyl-cis-muconate <=> 2-Hydroxy-cis-hex-2,4-dienoate. 2-Oxo-5-methyl-cis-muconate <=> 2-Hydroxy-cis-hex-2,4-dienoate + CO2 (R05374, EC 4.1.1.77). Catalysed by 2-oxo-3-hexenedioate decarboxylase: QWY16_07660.
  Alternative to steps 9-11: 2-Hydroxy-5-methyl-cis,cis-muconic semialdehyde <=> 2-Hydroxy-cis-hex-2,4-dienoate. 2-Hydroxy-5-methyl-cis,cis-muconic semialdehyde + H2O <=> Formate + 2-Hydroxy-cis-hex-2,4-dienoate (R05865, EC 3.7.1.9). Catalysed by 2-hydroxymuconate-semialdehyde hydrolase: QWY16_10505, QWY16_10595, QWY16_17455, QWY16_17775.
12) 2-Hydroxy-cis-hex-2,4-dienoate <=> 4-Hydroxy-2-oxohexanoic acid. Reaction R05864.
13) 4-Hydroxy-2-oxohexanoic acid <=> Pyruvate + Propanal. Reaction R05298.
14) Propanal <=> Propanoyl-CoA. Propanal + NAD+ + CoA <=> Propanoyl-CoA + NADH + H+ (R09097, EC 1.2.1.87). Catalysed by acetaldehyde/propanal dehydrogenase: QWY16_03555, QWY16_10570, QWY16_17805.

Reaction sequence 4 (genes listed for only part of it):
1) GTP <=> Formamidopyrimidine nucleoside triphosphate. GTP + H2O <=> Formamidopyrimidine nucleoside triphosphate (R00428, EC 3.5.4.16). Catalysed by GTP cyclohydrolase IA: folE (QWY16_12075).
2) Formamidopyrimidine nucleoside triphosphate <=> 2,5-Diaminopyrimidine nucleoside triphosphate. Formamidopyrimidine nucleoside triphosphate + H2O <=> 2,5-Diaminopyrimidine nucleoside triphosphate + Formate (R05046, EC 3.5.4.16). Catalysed by GTP cyclohydrolase IA: folE.
3) 2,5-Diaminopyrimidine nucleoside triphosphate <=> 2,5-Diamino-6-(5'-triphosphoryl-3',4'-trihydroxy-2'-oxopentyl)-amino-4-oxopyrimidine (R05048, EC 3.5.4.16). Catalysed by GTP cyclohydrolase IA: folE.
4) 2,5-Diamino-6-(5'-triphosphoryl-3',4'-trihydroxy-2'-oxopentyl)-amino-4-oxopyrimidine <=> 7,8-Dihydroneopterin 3'-triphosphate. 7,8-Dihydroneopterin 3'-triphosphate + H2O <=> 2,5-Diamino-6-(5'-triphosphoryl-3',4'-trihydroxy-2'-oxopentyl)-amino-4-oxopyrimidine (R04639, EC 3.5.4.16). Catalysed by GTP cyclohydrolase IA: folE.
5) 7,8-Dihydroneopterin 3'-triphosphate <=> Dihydroneopterin phosphate. Reaction R04638.
6) Dihydroneopterin phosphate <=> 7,8-Dihydroneopterin. Reaction R04621.
  Alternative to steps 5-6: 7,8-Dihydroneopterin 3'-triphosphate <=> 7,8-Dihydroneopterin. 7,8-Dihydroneopterin 3'-triphosphate + 3 H2O <=> 7,8-Dihydroneopterin + 3 Orthophosphate (R04620, EC 3.1.3.1). Catalysed by alkaline phosphatase: QWY16_17955.
7) 7,8-Dihydroneopterin <=> 6-(Hydroxymethyl)-7,8-dihydropterin. 7,8-Dihydroneopterin <=> Glycolaldehyde + 6-(Hydroxymethyl)-7,8-dihydropterin (R03504, EC 4.1.2.25). Catalysed by 7,8-dihydroneopterin aldolase/epimerase/oxygenase: folB (QWY16_00370).
8) 6-(Hydroxymethyl)-7,8-dihydropterin <=> 6-Hydroxymethyl-7,8-dihydropterin diphosphate. ATP + 6-(Hydroxymethyl)-7,8-dihydropterin <=> AMP + 6-Hydroxymethyl-7,8-dihydropterin diphosphate (R03503, EC 2.7.6.3). Catalysed by 2-amino-4-hydroxy-6-hydroxymethyldihydropteridine diphosphokinase: folK (QWY16_00375).
9) From the product of step 7: 6-(Hydroxymethyl)-7,8-dihydropterin <=> Dihydropteroate. 6-(Hydroxymethyl)-7,8-dihydropterin + 4-Aminobenzoate <=> Dihydropteroate + H2O (R03066, EC 2.5.1.15). Catalysed by dihydropteroate synthase: folP (QWY16_00365).
10) From the product of step 8: 6-Hydroxymethyl-7,8-dihydropterin diphosphate <=> Dihydropteroate. 6-Hydroxymethyl-7,8-dihydropterin diphosphate + 4-Aminobenzoate <=> Diphosphate + Dihydropteroate (R03067, EC 2.5.1.15). Catalysed by dihydropteroate synthase: folP.
11) Dihydropteroate <=> Dihydrofolate. ATP + Dihydropteroate + L-Glutamate <=> ADP + Orthophosphate + Dihydrofolate (R02237, EC 6.3.2.12, 6.3.2.17). Catalysed by dihydrofolate synthase / folylpolyglutamate synthase: QWY16_07785.
12) Dihydrofolate <=> Tetrahydrofolate. Tetrahydrofolate + NAD+ <=> Dihydrofolate + NADH + H+ (R00936, EC 1.5.1.3). Catalysed by dihydrofolate reductase: QWY16_11565. Alternatively: Tetrahydrofolate + NADP+ <=> Dihydrofolate + NADPH + H+ (R00939, EC 1.5.1.3). Catalysed by dihydrofolate reductase: QWY16_11565.

Reaction sequence 5:
1) Pyruvate <=> (S)-2-Acetolactate. (S)-2-Acetolactate + CO2 <=> 2 Pyruvate (R00226, EC 2.2.1.6). Catalysed by acetolactate synthase I/II/III large subunit: ilvB (QWY16_00630), QWY16_03335; acetolactate synthase I/III small subunit: ilvN (QWY16_00635).
2) (S)-2-Acetolactate <=> 3-Hydroxy-3-methyl-2-oxobutanoic acid (R05071, EC 1.1.1.86). Catalysed by ketol-acid reductoisomerase: ilvC (QWY16_00640).
3) 3-Hydroxy-3-methyl-2-oxobutanoic acid => (R)-2,3-Dihydroxy-3-methylbutanoate. (R)-2,3-Dihydroxy-3-methylbutanoate + NADP+ <=> 3-Hydroxy-3-methyl-2-oxobutanoic acid + NADPH + H+ (R04440, EC 1.1.1.86). Catalysed by ketol-acid reductoisomerase: ilvC.
  Alternative to steps 2-3: (S)-2-Acetolactate => (R)-2,3-Dihydroxy-3-methylbutanoate. (R)-2,3-Dihydroxy-3-methylbutanoate + NADP+ <=> (S)-2-Acetolactate + NADPH + H+ (R04439, EC 1.1.1.86). Catalysed by ketol-acid reductoisomerase: ilvC.
4) (R)-2,3-Dihydroxy-3-methylbutanoate <=> 3-Methyl-2-oxobutanoic acid. (R)-2,3-Dihydroxy-3-methylbutanoate <=> 3-Methyl-2-oxobutanoic acid + H2O (R04441, EC 4.2.1.9). Catalysed by dihydroxy-acid dehydratase: ilvD (QWY16_04970).
5) 3-Methyl-2-oxobutanoic acid <=> L-Valine. L-Valine + 2-Oxoglutarate <=> 3-Methyl-2-oxobutanoic acid + L-Glutamate (R01214, EC 2.6.1.42). Catalysed by branched-chain amino acid aminotransferase: ilvE (QWY16_00625), QWY16_18735.
6) New starting compound: 2-Oxobutanoate <=> (S)-2-Aceto-2-hydroxybutanoate. Pyruvate + 2-Oxobutanoate <=> (S)-2-Aceto-2-hydroxybutanoate + CO2 (R08648, EC 2.2.1.6). Catalysed by acetolactate synthase I/II/III large subunit: ilvB, QWY16_03335; acetolactate synthase I/III small subunit: ilvN.
7) (S)-2-Aceto-2-hydroxybutanoate <=> (R)-3-Hydroxy-3-methyl-2-oxopentanoate (R05069, EC 1.1.1.86). Catalysed by ketol-acid reductoisomerase: ilvC.
8) (R)-3-Hydroxy-3-methyl-2-oxopentanoate => (R)-2,3-Dihydroxy-3-methylpentanoate. (R)-2,3-Dihydroxy-3-methylpentanoate + NADP+ <=> (R)-3-Hydroxy-3-methyl-2-oxopentanoate + NADPH + H+ (R05068, EC 1.1.1.86). Catalysed by ketol-acid reductoisomerase: ilvC.
9) (R)-2,3-Dihydroxy-3-methylpentanoate <=> (S)-3-Methyl-2-oxopentanoic acid. (R)-2,3-Dihydroxy-3-methylpentanoate <=> (S)-3-Methyl-2-oxopentanoic acid + H2O (R05070, EC 4.2.1.9). Catalysed by dihydroxy-acid dehydratase: ilvD.
10) (S)-3-Methyl-2-oxopentanoic acid <=> L-Isoleucine. L-Isoleucine + 2-Oxoglutarate <=> (S)-3-Methyl-2-oxopentanoic acid + L-Glutamate (R02199, EC 2.6.1.42). Catalysed by branched-chain amino acid aminotransferase: ilvE, QWY16_18735.

Reaction sequence 6:
1) 5-Phospho-alpha-D-ribose 1-diphosphate + L-Glutamine <=> 5-Phosphoribosylamine. 5-Phosphoribosylamine + Diphosphate + L-Glutamate <=> L-Glutamine + 5-Phospho-alpha-D-ribose 1-diphosphate + H2O (R01072, EC 2.4.2.14). Catalysed by amidophosphoribosyltransferase: purF (QWY16_05070).
2) 5-Phosphoribosylamine <=> 5'-Phosphoribosylglycinamide. ATP + 5-Phosphoribosylamine + Glycine <=> ADP + Orthophosphate + 5'-Phosphoribosylglycinamide (R04144, EC 6.3.4.13). Catalysed by phosphoribosylamine---glycine ligase: purD (QWY16_05090).
3) 5'-Phosphoribosylglycinamide <=> 5'-Phosphoribosyl-N-formylglycinamide. 10-Formyltetrahydrofolate + 5'-Phosphoribosylglycinamide <=> Tetrahydrofolate + 5'-Phosphoribosyl-N-formylglycinamide (R04325, EC 2.1.2.2). Catalysed by phosphoribosylglycinamide formyltransferase 1: purN (QWY16_05080).
4) 5'-Phosphoribosyl-N-formylglycinamide <=> 2-(Formamido)-N1-(5'-phosphoribosyl)acetamidine. ATP + 5'-Phosphoribosyl-N-formylglycinamide + L-Glutamine + H2O <=> ADP + Orthophosphate + 2-(Formamido)-N1-(5'-phosphoribosyl)acetamidine + L-Glutamate (R04463, EC 6.3.5.3). Catalysed by phosphoribosylformylglycinamidine synthase subunit PurS: purS (QWY16_05055); phosphoribosylformylglycinamidine synthase subunit PurQ / glutaminase: purQ (QWY16_05060); phosphoribosylformylglycinamidine synthase subunit PurL: purL (QWY16_05065).
5) 2-(Formamido)-N1-(5'-phosphoribosyl)acetamidine <=> Aminoimidazole ribotide. ATP + 2-(Formamido)-N1-(5'-phosphoribosyl)acetamidine <=> ADP + Orthophosphate + Aminoimidazole ribotide (R04208, EC 6.3.3.1). Catalysed by phosphoribosylformylglycinamidine cyclo-ligase: purM (QWY16_05075).
6) Aminoimidazole ribotide <=> 5-Carboxyamino-1-(5-phospho-D-ribosyl)imidazole. ATP + Aminoimidazole ribotide + HCO3- <=> ADP + Orthophosphate + 5-Carboxyamino-1-(5-phospho-D-ribosyl)imidazole (R07404, EC 6.3.4.18). Catalysed by 5-(carboxyamino)imidazole ribonucleotide synthase: purK (QWY16_05040).
7) 5-Carboxyamino-1-(5-phospho-D-ribosyl)imidazole <=> 1-(5-Phospho-D-ribosyl)-5-amino-4-imidazolecarboxylate (R07405, EC 5.4.99.18). Catalysed by 5-(carboxyamino)imidazole ribonucleotide mutase: purE (QWY16_05035).
8) 1-(5-Phospho-D-ribosyl)-5-amino-4-imidazolecarboxylate <=> 1-(5'-Phosphoribosyl)-5-amino-4-(N-succinocarboxamide)-imidazole. ATP + 1-(5-Phospho-D-ribosyl)-5-amino-4-imidazolecarboxylate + L-Aspartate <=> ADP + Orthophosphate + 1-(5'-Phosphoribosyl)-5-amino-4-(N-succinocarboxamide)-imidazole (R04591, EC 6.3.2.6). Catalysed by phosphoribosylaminoimidazole-succinocarboxamide synthase: QWY16_05050.
9) 1-(5'-Phosphoribosyl)-5-amino-4-(N-succinocarboxamide)-imidazole <=> 1-(5'-Phosphoribosyl)-5-amino-4-imidazolecarboxamide. 1-(5'-Phosphoribosyl)-5-amino-4-(N-succinocarboxamide)-imidazole <=> Fumarate + 1-(5'-Phosphoribosyl)-5-amino-4-imidazolecarboxamide (R04559, EC 4.3.2.2). Catalysed by adenylosuccinate lyase: purB (QWY16_05045).
10) 1-(5'-Phosphoribosyl)-5-amino-4-imidazolecarboxamide <=> 1-(5'-Phosphoribosyl)-5-formamido-4-imidazolecarboxamide. 10-Formyltetrahydrofolate + 1-(5'-Phosphoribosyl)-5-amino-4-imidazolecarboxamide <=> Tetrahydrofolate + 1-(5'-Phosphoribosyl)-5-formamido-4-imidazolecarboxamide (R04560, EC 2.1.2.3). Catalysed by phosphoribosylaminoimidazolecarboxamide formyltransferase / IMP cyclohydrolase: purH (QWY16_05085).
11) 1-(5'-Phosphoribosyl)-5-formamido-4-imidazolecarboxamide <=> IMP. IMP + H2O <=> 1-(5'-Phosphoribosyl)-5-formamido-4-imidazolecarboxamide (R01127, EC 3.5.4.10). Catalysed by phosphoribosylaminoimidazolecarboxamide formyltransferase / IMP cyclohydrolase: purH.

Reaction sequence 7:
1) L-Methionine <=> S-Adenosyl-L-methionine. Orthophosphate + Diphosphate + S-Adenosyl-L-methionine <=> ATP + L-Methionine + H2O (R00177, EC 2.5.1.6). Catalysed by S-adenosylmethionine synthetase: metK (QWY16_06740).
2) S-Adenosyl-L-methionine <=> S-Adenosylmethioninamine. S-Adenosyl-L-methionine + H+ <=> S-Adenosylmethioninamine + CO2 (R00178, EC 4.1.1.50). Catalysed by S-adenosylmethionine decarboxylase: speD (QWY16_07315).
3) S-Adenosylmethioninamine <=> 5'-Methylthioadenosine. S-Adenosylmethioninamine + Putrescine <=> 5'-Methylthioadenosine + Spermidine (R01920, EC 2.5.1.16). Catalysed by spermidine synthase: speE (QWY16_15670), QWY16_18845.
4) 5'-Methylthioadenosine <=> 5-Methylthio-D-ribose. 5'-Methylthioadenosine + H2O <=> Adenine + 5-Methylthio-D-ribose (R01401, EC 3.2.2.9). Catalysed by adenosylhomocysteine nucleosidase: QWY16_04575, mtnN (QWY16_08110).
5) 5-Methylthio-D-ribose <=> S-Methyl-5-thio-D-ribose 1-phosphate. ATP + 5-Methylthio-D-ribose <=> ADP + S-Methyl-5-thio-D-ribose 1-phosphate (R04143, EC 2.7.1.100). Catalysed by 5-methylthioribose kinase: mtnK (QWY16_18675).
  Alternative to steps 4-5: 5'-Methylthioadenosine <=> S-Methyl-5-thio-D-ribose 1-phosphate. 5'-Methylthioadenosine + Orthophosphate <=> Adenine + S-Methyl-5-thio-D-ribose 1-phosphate (R01402, EC 2.4.2.28). Catalysed by purine-nucleoside/S-methyl-5'-thioadenosine phosphorylase / adenosine deaminase: pgeF (QWY16_18820).
6) S-Methyl-5-thio-D-ribose 1-phosphate <=> S-Methyl-5-thio-D-ribulose 1-phosphate (R04420, EC 5.3.1.23). Catalysed by methylthioribose-1-phosphate isomerase: mtnA (QWY16_18670).
7) S-Methyl-5-thio-D-ribulose 1-phosphate <=> 2,3-Diketo-5-methylthiopentyl-1-phosphate. S-Methyl-5-thio-D-ribulose 1-phosphate <=> 2,3-Diketo-5-methylthiopentyl-1-phosphate + H2O (R07392, EC 4.2.1.109). Catalysed by methylthioribulose-1-phosphate dehydratase: QWY16_18690.
8) 2,3-Diketo-5-methylthiopentyl-1-phosphate <=> 2-Hydroxy-3-keto-5-methylthiopentenyl-1-phosphate (R07393, EC 5.3.2.5). Catalysed by 2,3-diketo-5-methylthiopentyl-1-phosphate enolase: mtnW (QWY16_18680).
9) 2-Hydroxy-3-keto-5-methylthiopentenyl-1-phosphate <=> 1,2-Dihydroxy-5-(methylthio)pent-1-en-3-one. 2-Hydroxy-3-keto-5-methylthiopentenyl-1-phosphate + H2O <=> 1,2-Dihydroxy-5-(methylthio)pent-1-en-3-one + Orthophosphate (R07394, EC 3.1.3.87). Catalysed by 2-hydroxy-3-keto-5-methylthiopentenyl-1-phosphate phosphatase: QWY16_18685.
10) 1,2-Dihydroxy-5-(methylthio)pent-1-en-3-one <=> 4-Methylthio-2-oxobutanoic acid. 1,2-Dihydroxy-5-(methylthio)pent-1-en-3-one + Oxygen <=> 4-Methylthio-2-oxobutanoic acid + Formate (R07364, EC 1.13.11.54). Catalysed by 1,2-dihydroxy-3-keto-5-methylthiopentene dioxygenase: QWY16_18695.

This pathway is Metabolic pathways - Planococcus shenhongbingii.
KEGG pathway pshe01100
Class: Pathway map
